Selenocompound metabolism in Buchnera aphidicola subsp. Baizongia pistaciae (strain Bp)
Subsystem of Path2Models BMID000000141177, a genome-scale metabolic model of Buchnera aphidicola subsp. Baizongia pistaciae (strain Bp). It holds 4 reactions and 3 genes.
The model assigns no subsystems; reactions are grouped by the KEGG pathway of their KEGG reaction, so a group may be only a fragment of its pathway. Arrows are two-way because the pipeline did not curate directions.

reaction | equation | compartment | EC | gene rule | PMID
Hydrogen selenide:NADP+ oxidoreductase | 2 H(+) + 3 H2O + 3 NADP(+) + hydrogen selenide <=> 5 H(+) + selenous acid + 3 NADPH | intracellular | 1.8.1.2, 1.8.1.9 | bbp291 | -
Selenomethionine:tRNAMet ligase (AMP-forming) | diphosphate(3-) + AMP + Sem-tRNA(Met) <=> L-selenomethionine + ATP + tRNA(Met) | intracellular | 6.1.1.10 | bbp103 | -
5-methyltetrahydropteroyltri-L-glutamate:L-selenohomocysteine Se-methyltransferase | 5 H(+) + L-selenomethionine + tetrahydropteroyltri-L-glutamate(4-) <=> 5 H(+) + selenohomocysteine + 5-methyltetrahydropteroyltri-L-glutamate(4-) | intracellular | 2.1.1.13, 2.1.1.14 | bbp031 | -
methaneselenol:NADP+ oxidoreductase | 2 H2O + 2 NADP(+) + methylselenol <=> 2 H(+) + Methylselenic acid + 2 NADPH | intracellular | 1.8.1.9 | bbp291 | -